# Cardiolipin Biosynthesis CL(14:0/14:1(9Z)/15:1(11Z)/27:1(11Z)) (PW008524)

Organism: Saccharomyces cerevisiae S288C
Source: YMDB

## Proteins
Probable 1-acyl-sn-glycerol-3-phosphate acyltransferase (SLC1, YDL052C, P33333); Glycerol-3-phosphate O-acyltransferase 1 (GPT1, YBL011W, P32784); Glycerol-3-phosphate O-acyltransferase 2 (GPT2, YKR067W, P36148); Lysophospholipid acyltransferase (ALE1, YOR175C, Q08548); CDP-diacylglycerol--glycerol-3-phosphate 3-phosphatidyltransferase (PGS1, YCL004W, P25578); Phosphatidate cytidylyltransferase (CDS1, YBR029C, P38221); Cardiolipin synthase (CRD1, YDL142C, Q07560); Lipase 5 (TGL5, YOR081C, Q12043); Lipase 4 (TGL4, YKR089C, P36165); Phosphatidylglycerophosphatase GEP4, mitochondrial (GEP4, YHR100C, P38812); Taz1p (N1NWI7); Cld1p (N1P9W4); Mitochondrial distribution and morphology protein 35 (MDM35, YKL053C-A, O60200); Mitochondrial distribution and morphology protein 10 (MDM10, YAL010C, P18409); Maintenance of mitochondrial morphology protein 1 (MMM1, YLL006W, P41800); Mitochondrial distribution and morphology protein 34 (MDM34, YGL219C, P53083); Phosphatidate cytidylyltransferase, mitochondrial (TAM41, YGR046W, P53230); Protein UPS1, mitochondrial (UPS1, YLR193C, Q05776); Lysophosphatidic acid:oleoyl-CoA acyltransferase 1 (LOA1, YPR139C, Q06508); Mitochondrial distribution and morphology protein 12 (MDM12, YOL009C, Q92328)

## Metabolites
Coenzyme A; Glycerol 3-phosphate; Pyrophosphate; LPA(16:0/0:0); Cytidine triphosphate; Palmityl-CoA; Dihydroxyacetone phosphate; Cytidine monophosphate; NADPH; NADP; hexadec-2-enoyl-CoA; palmitoyl-CoA; hydron; water; phosphate; PA(16:0/16:1(9Z)); CL(14:0/14:1(9Z)/15:1(11Z)/27:1(11Z)); 1-MLCL(0:0/16:0/16:0/16:0); 2-MLCL(16:0/16:0/16:0/0:0); CDP-DG(14:0/14:1(9Z)); CDP-DG(15:1(11Z)/27:1(11Z)); PA(14:0/14:1(9Z)); PGP(16:0/16:0); PG(16:0/16:0); Glycerone phosphate

## Reactions of these enzymes among the pathway's metabolites
1. PA(14:0/14:1(9Z)) + Hydrogen Ion + Cytidine triphosphate => Pyrophosphate + CDP-DG(14:0/14:1(9Z)); enzyme: Phosphatidate cytidylyltransferase (CDS1), Phosphatidate cytidylyltransferase, mitochondrial (TAM41)
2. CDP-DG(14:0/14:1(9Z)) + Glycerol 3-phosphate => PGP(16:0/16:0) + Hydrogen Ion + Cytidine monophosphate; enzyme: CDP-diacylglycerol--glycerol-3-phosphate 3-phosphatidyltransferase (PGS1)
3. PGP(16:0/16:0) + water => phosphate + PG(16:0/16:0); enzyme: Phosphatidylglycerophosphatase GEP4, mitochondrial (GEP4)
4. PG(16:0/16:0) + CDP-DG(15:1(11Z)/27:1(11Z)) => Cytidine monophosphate + Hydrogen Ion + CL(14:0/14:1(9Z)/15:1(11Z)/27:1(11Z)); enzyme: Cardiolipin synthase (CRD1)
5. CL(14:0/14:1(9Z)/15:1(11Z)/27:1(11Z)) => 1-MLCL(0:0/16:0/16:0/16:0); enzyme: Cld1p (N1P9W4)
6. 2-MLCL(16:0/16:0/16:0/0:0) => CL(14:0/14:1(9Z)/15:1(11Z)/27:1(11Z)); enzyme: Taz1p (N1NWI7)